De Novo Triacylglycerol Biosynthesis TG(15:0/24:0/22:0) (SMP0017079, PW017954)

Organism: Homo sapiens
Category: Metabolite Pathway / Metabolic

Description
A triglyceride (TG, triacylglycerol, TAG, or triacylglyceride) is an ester derived from glycerol and three fatty acids. Triglycerides are the main constituents of body fat in humans and other animals, as well as vegetable fat. They are also present in the blood to enable the bidirectional transference of adipose fat and blood glucose from the liver, and are a major component of human skin oils. (Wikipedia) De novo biosynthesis of triglycerides is also known as the phosphatidic acid pathway, and it is mainly associated with the liver and adipose tissue. All membrane-localized enzymes are coloured dark green in the image. First, dihydroxyacetone phosphate (or glycerone phosphate) from glycolysis is used by the cytosolic enzyme glycerol-3-phosphate dehydrogenase [NAD(+)] to synthesize sn-glycerol 3-phosphate. Second, the mitochondrial outer membrane enzyme glycerol-3-phosphate acyltransferase esterifies an acyl-group to the sn-1 position of sn-glycerol 3-phosphate to form 1-acyl-sn-glycerol 3-phosphate (lysophosphatidic acid or LPA). The next three steps are localized to the endoplasmic reticulum membrane. The enzyme 1-acyl-sn-glycerol-3-phosphate acyltransferase converts LPA into phosphatidic acid (1,2-diacyl-sn-glycerol 3-phosphate) by esterifying an acyl-group to the sn-2 position of the glycerol backbone. Next, magnesium-dependent phosphatidate phosphatase catalyzes the conversion of phosphatidic acid into diacylglycerol. Last, the enzyme diacylglycerol O-acyltransferase synthesizes triacylglycerol from diacylglycerol and a fatty acyl-CoA.

Reactions
1. NADH + Dihydroxyacetone phosphate + Hydrogen Ion => NAD + Glycerol 3-phosphate; enzyme: Glycerol-3-phosphate dehydrogenase [NAD(+)], cytoplasmic (GPD1)
2. Pentadecanoyl-CoA + Glycerol 3-phosphate => Coenzyme A + LPA(15:0/0:0); enzyme: Glycerol-3-phosphate acyltransferase 1, mitochondrial (GPAM)
3. Tetracosanoyl-CoA + LPA(15:0/0:0) => Coenzyme A + PA(15:0/24:0); enzyme: 1-acyl-sn-glycerol-3-phosphate acyltransferase alpha (AGPAT1)
4. Water + PA(15:0/24:0) => DG(15:0/24:0/0:0) + Phosphate; enzyme: Phosphatidate phosphatase LPIN1 (LPIN1)
5. DG(15:0/24:0/0:0) + Docosanoyl-CoA => Coenzyme A + TG(15:0/24:0/22:0); enzyme: Diacylglycerol O-acyltransferase 1 (DGAT1)

Linked pathways
Glycolysis via Dihydroxyacetone phosphate

Proteins
Glycerol-3-phosphate acyltransferase 1, mitochondrial (GPAM, Q9HCL2); Glycerol-3-phosphate dehydrogenase [NAD(+)], cytoplasmic (GPD1, P21695); 1-acyl-sn-glycerol-3-phosphate acyltransferase alpha (AGPAT1, Q99943); Diacylglycerol O-acyltransferase 1 (DGAT1, O75907); Phosphatidate phosphatase LPIN1 (LPIN1, Q14693)

Metabolites
Coenzyme A; DG(15:0/24:0/0:0); Dihydroxyacetone phosphate; Docosanoyl-CoA; Glycerol 3-phosphate; Hydrogen Ion; LPA(15:0/0:0); NAD; NADH; PA(15:0/24:0); Pentadecanoyl-CoA; Phosphate; TG(15:0/24:0/22:0); Tetracosanoyl-CoA; Water

References
PMID 18238778, PMID 21873652, PMID 16214399, PMID 8944226, PMID 24549054, PMID 7772607, PMID 14702039, PMID 17974005